Pathway: Glyoxylate and dicarboxylate metabolism - Halomonas sp. MS1
KEGG pathway hams00630
Organism: Halomonas sp. MS1 (Prokaryotes > Bacteria > other Gammaproteobacteria > Halomonas)
Projected from a reference pathway through KEGG orthologs, so not all of it need apply to this organism.
Only part of this genome's gene assignments is listed here.
Class: Metabolism > Carbohydrate metabolism

[Glyoxylate cycle (module M00012, complete in this genome)]
1. Acetyl-CoA + Oxaloacetate <=> Citrate. Citrate + CoA <=> Acetyl-CoA + H2O + Oxaloacetate (R00351, EC 2.3.3.1, 2.3.3.5). Catalysed by citrate synthase: gltA (NF683_12720); 2-methylcitrate synthase: prpC (NF683_13725).
2. Citrate <=> cis-Aconitate. Citrate <=> cis-Aconitate + H2O (R01325, EC 4.2.1.3). Catalysed by aconitate hydratase 2 / 2-methylisocitrate dehydratase: acnB (NF683_16320); aconitate hydratase A / 2-methylisocitrate dehydratase: acnA (NF683_03540), acnA (NF683_04350).
3. cis-Aconitate <=> Isocitrate. Isocitrate <=> cis-Aconitate + H2O (R01900, EC 4.2.1.3). Catalysed by aconitate hydratase 2 / 2-methylisocitrate dehydratase: acnB; aconitate hydratase A / 2-methylisocitrate dehydratase: acnA.
4. Isocitrate => Glyoxylate. Reaction R00479.
5. Acetyl-CoA + Glyoxylate <=> (S)-Malate. (S)-Malate + CoA <=> Acetyl-CoA + H2O + Glyoxylate (R00472, EC 2.3.3.9). Catalysed by malate synthase: NF683_06330.
6. (S)-Malate <=> Oxaloacetate. Reaction R00342.

[Further reactions]
* Acetoacetyl-CoA => (R)-3-Hydroxybutanoyl-CoA. (R)-3-Hydroxybutanoyl-CoA + NADP+ <=> Acetoacetyl-CoA + NADPH + H+ (R01977, EC 1.1.1.36). Catalysed by acetoacetyl-CoA reductase: phbB (NF683_09560).
* 2-Phosphoglycolate => Glycolate. 2-Phosphoglycolate + H2O <=> Glycolate + Orthophosphate (R01334, EC 3.1.3.18). Catalysed by phosphoglycolate phosphatase: NF683_13640.
* Glycolate + Oxygen <=> Glyoxylate + Hydrogen peroxide (R00475, EC 1.1.3.15). Catalysed by glycolate dehydrogenase FAD-linked subunit: glcD (NF683_02620); glycolate dehydrogenase FAD-binding subunit: glcE (NF683_02625); glycolate dehydrogenase iron-sulfur subunit: glcF (NF683_02630).
* Glycine => Ammonia. Glycine + Tetrahydrofolate + NAD+ <=> 5,10-Methylenetetrahydrofolate + Ammonia + CO2 + NADH + H+ (R01221, EC 1.4.1.27). Catalysed by glycine cleavage system P protein (glycine dehydrogenase): gcvP (NF683_17400); dihydrolipoyl dehydrogenase: lpdA (NF683_12755); glycine cleavage system T protein (aminomethyltransferase): gcvT (NF683_17385); glycine cleavage system H protein: gcvH (NF683_17395).
* Glyoxylate => 2-Hydroxy-3-oxopropanoate. 2 Glyoxylate <=> 2-Hydroxy-3-oxopropanoate + CO2 (R00013, EC 4.1.1.47). Catalysed by tartronate-semialdehyde synthase: gcl (NF683_14330).
* Formate <=> CO2. Formate + NAD+ <=> H+ + CO2 + NADH (R00519, EC 1.17.1.9). Catalysed by formate dehydrogenase major subunit: NF683_04090; formate dehydrogenase iron-sulfur subunit: fdh3B (NF683_04085), NF683_05740; formate dehydrogenase subunit gamma: NF683_04080.
* Glycolaldehyde <=> Glycolate. Glycolaldehyde + NAD+ + H2O <=> Glycolate + NADH + H+ (R01333, EC 1.2.1.21). Catalysed by lactaldehyde dehydrogenase / glycolaldehyde dehydrogenase: aldA (NF683_11825).
* Glycolate => Glyoxylate. Glycolate + Acceptor <=> Glyoxylate + Reduced acceptor (R00476, EC 1.1.99.14). Catalysed by glycolate dehydrogenase FAD-linked subunit: glcD; glycolate dehydrogenase FAD-binding subunit: glcE; glycolate dehydrogenase iron-sulfur subunit: glcF.
* Hydroxypyruvate <=> 2-Hydroxy-3-oxopropanoate (R01394, EC 5.3.1.22). Catalysed by hydroxypyruvate isomerase: hyi (NF683_14335).
* Acetate => Acetyl-CoA. ATP + Acetate + CoA <=> AMP + Diphosphate + Acetyl-CoA (R00235, EC 6.2.1.1). Catalysed by acetyl-CoA synthetase: acs (NF683_02765), NF683_13995.
* N-Formylderivatives => Formate. 10-Formyltetrahydrofolate + H2O <=> Formate + Tetrahydrofolate (R00944, EC 3.5.1.10). Catalysed by formyltetrahydrofolate deformylase: purU (NF683_09340), purU (NF683_16265).
* meso-Tartaric acid <=> 2-Hydroxy-3-oxosuccinate. meso-Tartaric acid + NAD+ <=> 2-Hydroxy-3-oxosuccinate + NADH + H+ (R02545, EC 1.1.1.93). Catalysed by tartrate dehydrogenase/decarboxylase / D-malate dehydrogenase: NF683_00315.
* (R,R)-Tartaric acid <=> 2-Hydroxy-3-oxosuccinate. (R,R)-Tartaric acid + NAD+ <=> 2-Hydroxy-3-oxosuccinate + NADH + H+ (R06180, EC 1.1.1.93). Catalysed by tartrate dehydrogenase/decarboxylase / D-malate dehydrogenase: NF683_00315.

[Modules complete in this genome]
* Glyoxylate cycle (M00012)
* Glycine cleavage system (M00621)
